Reactions with no subsystem in Alistipes sp. 56_sp_Nov_56_25 (part 2 of 2)
Subsystem of 1896969.0 (lanl/friendlyNets), a genome-scale metabolic model of Alistipes sp. 56_sp_Nov_56_25. It holds 195 reactions and 156 genes.

97. 3-hydroxyacyl-[acyl-carrier-protein] dehydratase (n-C12:1) (rxn07976_c0), EC 4.2.1.61
   (R)-3-hydroxy-cis-dodec-5-enoyl-[acyl-carrier protein] ⇌ trans-3-cis-5-dodecenoyl-[acyl-carrier protein] + H2O  (cytosol)
   Genes: OKY86304.1

98. murein D,D-carboxypeptidase (murein5p4p) (periplasm) (rxn08893_c0), EC 3.4.16.4
   two linked disacharide pentapeptide and tetrapeptide murein units (uncrosslinked, middle of chain) + H2O ⇌ D-Alanine + two linked disacharide tetrapeptide murein units (uncrosslinked, middle of chain)  (cytosol)
   Genes: OKY83439.1

99. murein D,D-carboxypeptidase (murein5px4p) (periplasm) (rxn08890_c0), EC 3.4.16.4
   two disacharide linked murein units, pentapeptide crosslinked tetrapeptide (A2pm->D-ala) (middle of chain) + H2O ⇌ D-Alanine + two disacharide linked murein units, tetrapeptide corsslinked tetrapeptide (A2pm->D-ala) (middle of chain)  (cytosol)
   Genes: OKY83439.1

100. murein D,D-endopeptidase (murein4px4p) (periplasm) (rxn08895_c0)
   two disacharide linked murein units, tetrapeptide corsslinked tetrapeptide (A2pm->D-ala) (middle of chain) + H2O ⇌ two linked disacharide tetrapeptide murein units (uncrosslinked, middle of chain)  (cytosol)
   Genes: OKY83439.1

101. CDP-diacylglycerol synthetase (n-C12:0) (rxn08306_c0), EC 2.7.7.41
   1,2-didodecanoyl-sn-glycerol 3-phosphate + CTP → CDP-1,2-didodecanoylglycerol + PPi + H+  (cytosol)
   Genes: OKY88245.1

102. 14-methyl-3-hydroxy-hexa-decanoyl-ACP hydro-lyase (rxn05381_c0), EC 4.2.1.0
   14-methyl-3-hydroxy-hexa-decanoyl-ACP ⇌ 14-methyl-trans-hexa-dec-2-enoyl-ACP + H2O  (cytosol)
   Genes: OKY86304.1

103. 14-methyl-trans-hexa-dec-2-enoyl-ACP:NAD+ oxidoreductase (A-specific) (rxn05438_c0), EC 1.3.1.0
   NADH + H+ + 14-methyl-trans-hexa-dec-2-enoyl-ACP → 14-methyl-hexa-decanoyl-ACP + NAD  (cytosol)
   Genes: OKY87442.1

104. aldehyde dehydrogenase (aminoacetaldehyde, NAD) (rxn05735_c0)
   Aminoacetaldehyde + H2O + NAD → NADH + Glycine + 2 H+  (cytosol)
   Genes: OKY87334.1

105. Acetyl-CoA:maltose O-acetyltransferase (rxn01133_c0), EC 2.3.1.79
   Acetyl-CoA + Maltose → Acetyl-maltose + CoA  (cytosol)
   Genes: OKY88230.1

106. aminopeptidase (rxn12643_c0), EC 3.4.13.18
   Ala-Leu + H2O → L-Leucine + L-Alanine  (cytosol)
   Genes: OKY87688.1

107. 15-methyl-3-hydroxy-hexa-decanoyl-ACP hydro-lyase (rxn05406_c0), EC 4.2.1.0
   15-methyl-3-hydroxy-hexa-decanoyl-ACP ⇌ H2O + 15-methyl-trans-hexa-dec-2-enoyl-ACP  (cytosol)
   Genes: OKY86304.1

108. 15-methyl-trans-hexa-dec-2-enoyl-ACP:NAD+ oxidoreductase (A-specific) (rxn05444_c0), EC 1.3.1.0
   15-methyl-trans-hexa-dec-2-enoyl-ACP + NADH + H+ → 15-methyl-hexa-decanoyl-ACP + NAD  (cytosol)
   Genes: OKY87442.1

109. FACOAL170(anteiso) (rxn05251_c0), EC 6.2.1.3
   fa12 + ATP + CoA → fa12coa + PPi + AMP  (cytosol)
   Genes: OKY84055.1 or OKY88082.1 or OKY85486.1

110. Protein biosynthesis (rxn13782_c0)
   → Protein biosynthesis  (cytosol)
   Genes: OKY87939.1 or OKY83656.1 or OKY87408.1 or (OKY84030.1 and OKY87106.1 and OKY83699.1 and OKY86489.1 and OKY87981.1 and OKY87407.1 and OKY87670.1 and OKY85603.1 and OKY87685.1 and OKY87683.1 and OKY83414.1 and OKY88220.1 and OKY87680.1 and OKY86076.1 and OKY86508.1 and OKY87690.1 and OKY87971.1 and OKY87674.1 and OKY83268.1 and OKY87671.1 and OKY87667.1 and OKY83413.1 and OKY87668.1 and OKY88234.1 and OKY87226.1 and OKY87858.1 and OKY87677.1 and OKY86159.1 and OKY86490.1 and OKY88241.1 and OKY87679.1 and OKY88228.1 and OKY87686.1 and OKY87637.1 and OKY87669.1 and OKY87663.1 and OKY87555.1 and OKY83499.1 and OKY87673.1 and OKY83137.1 and OKY86484.1 and OKY87676.1 and OKY85622.1 and OKY87406.1 and OKY87682.1 and OKY88161.1 and OKY87681.1 and OKY86488.1 and OKY84050.1 and OKY87684.1 and OKY84625.1 and OKY87692.1 and OKY87745.1 and OKY87400.1 and OKY87554.1 and OKY87665.1 and OKY83692.1 and OKY87691.1 and OKY87672.1 and OKY87992.1 and OKY87675.1 and OKY85602.1 and OKY87678.1)

111. dTDP-6-deoxy-L-mannose:NADP+ 4-oxidoreductase (rxn03269_c0), EC 1.1.1.133
   GDP-L-rhamnose + NADP ⇌ GDP-4-oxo-L-rhamnose + NADPH + H+  (cytosol)
   Genes: OKY83464.1

112. aldehyde dehydrogenase (glyoxylate, NAD) (rxn05734_c0)
   Glyoxalate + H2O + NAD ⇌ Oxalate + NADH + 2 H+  (cytosol)
   Genes: OKY87334.1

113. CDP-diacylglycerol synthetase (n-C16:1) (rxn08310_c0), EC 2.7.7.41
   1,2-dihexadec-9-enoyl-sn-glycerol 3-phosphate + CTP → PPi + H+ + CDP-1,2-dihexadec-9-enoylglycerol  (cytosol)
   Genes: OKY88245.1

114. anteisopentadecanoyl-phosphatidate cytidylyltransferase (rxn10224_c0), EC 2.7.7.41
   1,2-dianteisopentadecanoyl-sn-glycerol 3-phosphate + CTP → PPi + H+ + CDP-1,2-dianteisopentadecanoylglycerol  (cytosol)
   Genes: OKY88245.1

115. Adenosine 3',5'-bisphosphate 3'-phosphohydrolase (rxn00137_c0), EC 3.1.3.7
   Adenosine 3-5-bisphosphate + H2O → Phosphate + AMP  (cytosol)
   Genes: OKY85598.1

116. fatty-acid--CoA ligase (hexadecenoate), peroxisomal (rxn09450_c0)
   ATP + CoA + hexadecenoate → Hexadecenoyl-CoA + PPi + AMP  (cytosol)
   Genes: OKY84055.1 or OKY88082.1 or OKY85486.1

117. ATP:D-fructose 6-phosphotransferase (rxn00547_c0), EC 2.7.1.1, 2.7.1.4
   D-Fructose + ATP → ADP + H+ + D-fructose-6-phosphate  (cytosol)
   Genes: OKY87982.1

118. D-mannose-6-phosphate aldose-ketose-isomerase (rxn00559_c0), EC 5.3.1.8
   D-mannose-6-phosphate ⇌ D-fructose-6-phosphate  (cytosol)
   Genes: OKY87511.1

119. D-glucose-6-phosphate aldose-ketose-isomerase (rxn00558_c0), EC 5.3.1.9
   D-glucose-6-phosphate ⇌ D-fructose-6-phosphate  (cytosol)
   Genes: OKY87587.1

120. 1-octadec-7-enoyl-sn-glycerol 3-phosphate O-acyltransferase (n-C18:1) (rxn08089_c0), EC 2.3.1.51
   Octadecenoyl-ACP + 1-octadec-11-enoyl-sn-glycerol 3-phosphate + H+ → 1,2-dioctadec-11-enoyl-sn-glycerol 3-phosphate + ACP  (cytosol)
   Genes: OKY86575.1 or OKY83350.1

121. CDP-diacylglycerol synthetase (n-C18:1) (rxn08312_c0), EC 2.7.7.41
   CTP + 1,2-dioctadec-11-enoyl-sn-glycerol 3-phosphate → CDP-1,2-dioctadec-11-enoylglycerol + PPi + H+  (cytosol)
   Genes: OKY88245.1

122. anteisoheptadecanoyl-phosphatidate cytidylyltransferase (rxn10221_c0), EC 2.7.7.41
   1,2-dianteisoheptadecanoyl-sn-glycerol 3-phosphate + CTP → PPi + H+ + CDP-1,2-dianteisoheptadecanoylglycerol  (cytosol)
   Genes: OKY88245.1

123. 3-hydroxyacyl-[acyl-carrier-protein] dehydratase (n-C18:0) (rxn07979_c0), EC 4.2.1.61
   R-3-Hydroxyoctadecanoyl-acyl-carrierprotein- ⇌ trans-octadec-2-enoyl-[acyl-carrier protein] + H2O  (cytosol)
   Genes: OKY86304.1

124. enoyl-[acyl-carrier-protein] reductase (NADH) (n-C18:0) (rxn08396_c0), EC 1.3.1.9
   NADH + H+ + trans-octadec-2-enoyl-[acyl-carrier protein] ⇌ Octadecanoyl-ACP + NAD  (cytosol)
   Genes: OKY87442.1

125. 10-methyl-3-hydroxy-dodecanoyl-ACP hydro-lyase (rxn05373_c0), EC 4.2.1.0
   10-methyl-3-hydroxy-dodecanoyl-ACP ⇌ 10-methyl-trans-dodec-2-enoyl-ACP + H2O  (cytosol)
   Genes: OKY86304.1

126. 10-methyl-trans-dodec-2-enoyl-ACP:NAD+ oxidoreductase (A-specific) (rxn05436_c0), EC 1.3.1.0
   NADH + H+ + 10-methyl-trans-dodec-2-enoyl-ACP → 10-methyl-dodecanoyl-ACP + NAD  (cytosol)
   Genes: OKY87442.1

127. 3-Oxooctodecanoyl-ACP:malonyl-[acyl-carrier-protein] C-acyltransferase (decarboxylating) (rxn05460_c0), EC 2.3.1.0
   hexadecanoyl-acp + Malonyl-acyl-carrierprotein- → CO2 + ACP + 3-Oxooctodecanoyl-ACP  (cytosol)
   Genes: OKY88064.1

128. 3-Hydroxyoctodecanoyl-ACP:NADP+ oxidoreductase (rxn05461_c0), EC 1.1.1.0
   3-Oxooctodecanoyl-ACP + NADPH + H+ ⇌ 3-Hydroxyoctodecanoyl-ACP + NADP  (cytosol)
   Genes: OKY84002.1 or OKY87299.1 or OKY83258.1

129. trans-Octodec-2-enoyl-ACP hydro-lyase (rxn05462_c0), EC 4.2.1.0
   3-Hydroxyoctodecanoyl-ACP ⇌ trans-Octodec-2-enoyl-ACP + H2O  (cytosol)
   Genes: OKY86304.1

130. isopentadecanoyl-lipoteichoic acid synthesis (n=24), linked, N-acetylglucosamine substituted (rxn10313_c0), EC 2.7.8.-
   Isopentadecanoyllipoteichoic acid (n=24), linked, unsubstituted + 24 UDP-N-acetylglucosamine ⇌ Isopentadecanoyllipoteichoic acid (n=24), linked, N-acetyl-D-glucosamine + 24 UDP  (cytosol)
   Genes: OKY88072.1 or OKY82986.1

131. FACOAL140(ISO) (rxn05247_c0), EC 6.2.1.3
   fa1 + ATP + CoA → fa1coa + PPi + AMP  (cytosol)
   Genes: OKY84055.1 or OKY88082.1 or OKY85486.1

132. CDP-diacylglycerol synthetase (n-C16:0) (rxn08309_c0), EC 2.7.7.41
   1,2-dihexadecanoyl-sn-glycerol 3-phosphate + CTP → CDP-1,2-dihexadecanoylglycerol + PPi + H+  (cytosol)
   Genes: OKY88245.1

133. 9-methyl-trans-dec-2-enoyl-ACP:NAD+ oxidoreductase (A-specific) (rxn05441_c0), EC 1.3.1.0
   9-methyl-trans-dec-2-enoyl-ACP + NADH + H+ → 9-methyl-decanoyl-ACP + NAD  (cytosol)
   Genes: OKY87442.1

134. 4-methyl-trans-pent-2-enoyl-ACP:NAD+ oxidoreductase (A-specific) (rxn05445_c0), EC 1.3.1.0
   4-methyl-trans-pent-2-enoyl-ACP + NADH + H+ → 4-methyl-pentanoyl-ACP + NAD  (cytosol)
   Genes: OKY87442.1

135. 12-methyl-trans-tridec-2-enoyl-ACP:NAD+ oxidoreductase (A-specific) (rxn05449_c0), EC 1.3.1.0
   12-methyl-trans-tridec-2-enoyl-ACP + NADH + H+ → 12-methyl-tridecanoyl-ACP + NAD  (cytosol)
   Genes: OKY87442.1

136. FACOAL170(ISO) (rxn05252_c0), EC 6.2.1.3
   fa11 + ATP + CoA → fa11coa + PPi + AMP  (cytosol)
   Genes: OKY84055.1 or OKY88082.1 or OKY85486.1

137. 4-methyl-3-hydroxy-hexanoyl-ACP hydro-lyase (rxn05361_c0), EC 4.2.1.0
   4-methyl-3-hydroxy-hexanoyl-ACP ⇌ 4-methyl-trans-hex-2-enoyl-ACP + H2O  (cytosol)
   Genes: OKY86304.1

138. 4-methyl-trans-hex-2-enoyl-ACP:NAD+ oxidoreductase (A-specific) (rxn05433_c0), EC 1.3.1.0
   NADH + H+ + 4-methyl-trans-hex-2-enoyl-ACP → 4-methyl-hexanoyl-ACP + NAD  (cytosol)
   Genes: OKY87442.1

139. stearoyl-lipoteichoic acid synthesis (n=24), linked, N-acetylglucosamine substituted (rxn10309_c0), EC 2.7.8.-
   Stearoyllipoteichoic acid (n=24), linked, unsubstituted + 24 UDP-N-acetylglucosamine ⇌ Stearoyllipoteichoic acid (n=24), linked, N-acetyl-D-glucosamine + 24 UDP  (cytosol)
   Genes: OKY88072.1 or OKY82986.1

140. FACOAL150(ISO) (rxn05249_c0), EC 6.2.1.3
   fa3 + ATP + CoA → fa3coa + PPi + AMP  (cytosol)
   Genes: OKY84055.1 or OKY88082.1 or OKY85486.1

141. isopentadecanoyl-phosphatidate cytidylyltransferase (rxn10223_c0), EC 2.7.7.41
   1,2-diisopentadecanoyl-sn-glycerol 3-phosphate + CTP → PPi + H+ + CDP-1,2-diisopentadecanoylglycerol  (cytosol)
   Genes: OKY88245.1

142. Dihydrolipoamide:NAD+ oxidoreductase (rxn01241_c0), EC 1.8.1.4
   Dihydrolipoamide + NAD ⇌ Lipoamide + NADH + H+  (cytosol)
   Genes: OKY83157.1

143. isohexadecanoyl-lipoteichoic acid synthesis (n=24), linked, N-acetylglucosamine substituted (rxn10315_c0), EC 2.7.8.-
   Isohexadecanoyllipoteichoic acid (n=24), linked, unsubstituted + 24 UDP-N-acetylglucosamine ⇌ Isohexadecanoyllipoteichoic acid (n=24), linked, N-acetyl-D-glucosamine + 24 UDP  (cytosol)
   Genes: OKY88072.1 or OKY82986.1

144. murein D,D-endopeptidase (murein4px4px4p) (periplasm) (rxn08898_c0)
   three disacharide linked murein units (tetrapeptide crosslinked tetrapeptide (A2pm->D-ala) & tetrapeptide corsslinked tetrapeptide (A2pm->D-ala)) (middle of chain) + H2O ⇌ three disacharide linked murein units (tetrapeptide crosslinked tetrapeptide (A2pm->D-ala), one uncrosslinked tetrapaptide) (middle of chain)  (cytosol)
   Genes: OKY83439.1

145. 8-methyl-trans-non-2-enoyl-ACP:NAD+ oxidoreductase (A-specific) (rxn05447_c0), EC 1.3.1.0
   8-methyl-trans-non-2-enoyl-ACP + NADH + H+ → 8-methyl-nonanoyl-ACP + NAD  (cytosol)
   Genes: OKY87442.1

146. 3-hydroxyacyl-[acyl-carrier-protein] dehydratase (n-C14:1) (rxn07977_c0), EC 4.2.1.61
   (R)-3-hydroxy-cis-myristol-7-eoyl-[acyl-carrier protein] ⇌ trans-3-cis-7-myristoleoyl-[acyl-carrier protein] + H2O  (cytosol)
   Genes: OKY86304.1

147. myristoyl-lipoteichoic acid synthesis (n=24), linked, N-acetylglucosamine substituted (rxn10308_c0), EC 2.7.8.-
   Myristoyllipoteichoic acid (n=24), linked, unsubstituted + 24 UDP-N-acetylglucosamine ⇌ Myristoyllipoteichoic acid (n=24), linked, N-acetyl-D-glucosamine + 24 UDP  (cytosol)
   Genes: OKY88072.1 or OKY82986.1

148. protein-dithiol:NADP+ oxidoreductase (rxn06526_c0), EC 1.8.1.8
   Protein dithiol + NADP ⇌ Protein disulfide + NADPH + H+  (cytosol)
   Genes: OKY87461.1

149. Cystathionine L-homocysteine-lyase (deaminating) (rxn00950_c0), EC 4.4.1.8
   Cystathionine + H2O → NH3 + Pyruvate + Homocysteine  (cytosol)
   Genes: OKY83482.1

150. UTP:pyruvate 2-O-phosphotransferase (rxn00460_c0), EC 2.7.1.40
   UTP + Pyruvate → UDP + Phosphoenolpyruvate + H+  (cytosol)
   Genes: OKY85916.1

151. pyruvate ferredoxin oxidoreductase (rxn05938_c0), EC 1.2.7.1
   Reducedferredoxin + CO2 + Acetyl-CoA + H+ ⇌ Oxidizedferredoxin + CoA + Pyruvate  (cytosol)
   Genes: OKY85609.1

152. CTP:pyruvate 2-O-phosphotransferase (rxn00411_c0), EC 2.7.1.40
   Pyruvate + CTP → Phosphoenolpyruvate + H+ + CDP  (cytosol)
   Genes: OKY85916.1

153. 2-Acetolactate pyruvate-lyase (carboxylating) (rxn02185_c0), EC 2.2.1.6
   Pyruvate + 2-Hydroxyethyl-ThPP → TPP + ALCTT  (cytosol)

154. (S)-2-Aceto-2-hydroxybutanoate pyruvate-lyase (carboxylating) (rxn03194_c0), EC 2.2.1.6
   2-Oxobutyrate + 2-Hydroxyethyl-ThPP ⇌ TPP + 2-Aceto-2-hydroxybutanoate  (cytosol)
   Genes: OKY87508.1 and OKY87507.1

155. pyruvate carboxylase (rxn11274_c0)
   H2O + ATP + CO2 + Pyruvate → ADP + Phosphate + Oxaloacetate + 2 H+  (cytosol)

156. 3-(indol-3-yl)pyruvate:ferredoxin oxidoreductase (decarboxylating,CoA-indole-acetylating) (rxn07193_c0), EC 1.2.7.8
   Indolepyruvate + CoA + Oxidizedferredoxin ⇌ S-2-(Indol-3-yl)acetyl-CoA + CO2 + Reducedferredoxin  (cytosol)
   Genes: OKY83214.1 or OKY83215.1

157. isoheptadecanoyl-phosphatidate cytidylyltransferase (rxn10220_c0), EC 2.7.7.41
   1,2-diisoheptadecanoyl-sn-glycerol 3-phosphate + CTP → PPi + H+ + CDP-1,2-diisoheptadecanoylglycerol  (cytosol)
   Genes: OKY88245.1

158. isotetradecanoyl-lipoteichoic acid synthesis (n=24), linked, N-acetylglucosamine substituted (rxn10312_c0), EC 2.7.8.-
   Isotetradecanoyllipoteichoic acid (n=24), linked, unsubstituted + 24 UDP-N-acetylglucosamine ⇌ Isotetradecanoyllipoteichoic acid (n=24), linked, N-acetyl-D-glucosamine + 24 UDP  (cytosol)
   Genes: OKY88072.1 or OKY82986.1

159. fatty-acid--CoA ligase (octadecenoate) (rxn09448_c0)
   octadecenoate + ATP + CoA → Octadecenoyl-CoA + PPi + AMP  (cytosol)
   Genes: OKY84055.1 or OKY88082.1 or OKY85486.1

160. Nucleoside triphosphate pyrophosphorylase (dttp) (rxn09014_c0), EC 3.6.1.-
   H2O + TTP → PPi + 2 H+ + dTMP  (cytosol)
   Genes: OKY84047.1

161. 4-(phosphonooxy)threonine:NAD oxidoreductase (rxn11663_c0), EC 1.1.1.262
   NAD + 4-(Phosphonooxy)-threonine → NADH + CO2 + 3-Amino-2-oxopropyl phosphate  (cytosol)
   Genes: OKY86507.1

162. rxn42230_c0, EC 2.5.1.17
   Reduced-Flavoproteins + 2 Cbi(II) + 2 ATP ⇌ Oxidized-Flavoproteins + 3 H+ + 2 Triphosphate + 2 Adenosyl cobinamide  (cytosol)
   Genes: OKY87829.1

163. adenylate kinase (Inorganic triphosphate) (rxn10052_c0)
   AMP + Triphosphate ⇌ ADP + PPi  (cytosol)
   Genes: OKY86485.1

164. rxn04132 (rxn04132_c0)
   5-Hydroxyisourate + H2O → CO2 + H+ + (R)-Allantoin  (cytosol)

165. rxn04133 (rxn04133_c0)
   H2O + 5-Hydroxyisourate → Allantoin + CO2 + H+  (cytosol)

166. RXN-13329 (rxn23589_c0)
   NH3 + Glyoxalate → Iminoglycine + H2O  (cytosol)

167. rxn12008 (rxn12008_c0), EC 2.5.1.-
   all-trans-Heptaprenyl diphosphate + Isopentenyldiphosphate → PPi + H+ + Farnesylfarnesylgeraniol  (cytosol)

168. O-Succinylbenzoyl-CoA 1,4-dihydroxy-2-naphthoate-lyase (rxn02898_c0), EC 4.1.3.36
   Succinylbenzoyl-CoA → CoA + 1-4-Dihydroxy-2-naphthoate  (cytosol)

169. LPS heptose kinase I (LPS core synthesis) (rxn08708_c0)
   heptosyl-heptosyl-kdo2-lipidA + ATP → phospho-heptosyl-heptosyl-kdo2-lipidA + ADP + 4 H+  (cytosol)

170. heptosyltransferase III (LPS core synthesis) (rxn08712_c0)
   ADP-L-glycero-D-manno-heptose + phospho-heptosyl-heptosyl-kdo2-lipidA → ADP + heptosyl-phospho-heptosyl-heptosyl-kdo2-lipidA  (cytosol)

171. LPS heptose kinase II (LPS core synthesis) (rxn08709_c0)
   heptosyl-phospho-heptosyl-heptosyl-kdo2-lipidA + ATP → phospho-heptosyl-phospho-heptosyl-heptosyl-kdo2-lipidA + ADP + H+  (cytosol)

172. 3-deoxy-D-manno-octulosonic acid transferase III (LPS core biosynthesis) (rxn08954_c0)
   CMP-KDO + phospho-heptosyl-phospho-heptosyl-heptosyl-kdo2-lipidA → CMP + H+ + kdo-phospho-heptosyl-phospho-heptosyl-heptosyl-kdo2-lipidA  (cytosol)

173. rhamnosyltransferase I (LPS core biosynthesis) (rxn09225_c0)
   kdo-phospho-heptosyl-phospho-heptosyl-heptosyl-kdo2-lipidA + 4 H+ + dTDP-rhamnose → inner core oligosaccharide lipid A + dTDP  (cytosol)

174. glucosyltransferase I (LPS core synthesis) (rxn08618_c0)
   UDP-glucose + inner core oligosaccharide lipid A → UDP + 4 H+ + glucosyl-inner core oligosaccharide lipid A  (cytosol)

175. galactosyltransferase I (LPS core synthesis) (rxn08583_c0)
   glucosyl-inner core oligosaccharide lipid A + UDP-glucose → galactosyl-glucosyl-inner core oligosaccharide lipid A + UDP  (cytosol)

176. glucosyltransferase II (LPS core synthesis) (rxn08619_c0)
   UDP-glucose + galactosyl-glucosyl-inner core oligosaccharide lipid A → UDP + glucosyl-galactosyl-glucosyl-inner core oligosaccharide lipid A  (cytosol)

177. glucosyltransferase III (LPS core synthesis) (rxn08620_c0)
   glucosyl-galactosyl-glucosyl-inner core oligosaccharide lipid A + UDP-glucose → UDP + glucosyl-glucosyl-galactosyl-glucosyl-inner core oligosaccharide lipid A  (cytosol)

178. heptosyltransferase IV (LPS core synthesis) (rxn08713_c0)
   glucosyl-glucosyl-galactosyl-glucosyl-inner core oligosaccharide lipid A + ADP-L-glycero-D-manno-heptose → ADP + core oligosaccharide lipid A  (cytosol)

179. nitrite Reductase (Ubiquinole-8, periplasm) (rxn13647_c0)
   2 H2O + NH3 + 3 Ubiquinone-8 → 2 H+ + Nitrite + 3 Ubiquinol-8  (cytosol)

180. Biotin synthase (rxn12868_c0)
   Dethiobiotin + H2O + ATP + 2 NAD + H2S → 2 NADH + PPi + AMP + 3 H+ + BIOT  (cytosol)

181. diacylglycerol kinase (n-C18:0) (rxn08299_c0), EC 2.7.1.107
   1,2-Diacyl-sn-glycerol dioctadecanoyl + ATP → ADP + 1,2-dioctadecanoyl-sn-glycerol 3-phosphate  (cytosol)

182. CDP-diacylglycerol synthetase (n-C18:0) (rxn08311_c0), EC 2.7.7.41
   1,2-dioctadecanoyl-sn-glycerol 3-phosphate + CTP → CDP-1,2-dioctadecanoylglycerol + PPi + H+  (cytosol)
   Genes: OKY88245.1

183. glycogen synthase (UDPGlc) (rxn09398_c0)
   UDP + Glycogen → UDP-glucose + glycogen(n-1)  (cytosol)

184. Thiosulfate:ferricytochrome-c oxidoreductase (rxn00023_c0), EC 1.8.2.2
   2 H+ + 2 Cytochrome c2+ + Tetrathionate → 2 Cytochrome c3+ + 2 H2S2O3  (cytosol)

185. O3-acetyl-L-serine:thiosulfate 2-amino-2-carboxyethyltransferase (reducing, L-cysteine-forming) (rxn05733_c0), EC 2.5.1.47, 2.5.1.49
   H2S2O3 + O-Acetyl-L-serine + trdrd → Acetate + Sulfite + H+ + L-Cysteine + trdox  (cytosol)
   Genes: OKY87460.1

186. peptide-methionine:thioredoxin-disulfide S-oxidoreductase (rxn07438_c0), EC 1.8.4.12
   Peptide-L-methionine + H2O + trdox ⇌ Peptide-L-methionine (R)-S-oxide + trdrd  (cytosol)
   Genes: OKY83478.1

187. hydrogen peroxide reductase (thioredoxin) (rxn09296_c0), EC 1.11.1.-
   H2O2 + trdrd → 2 H2O + trdox  (cytosol)
   Genes: OKY87870.1

188. 1,4-alpha-glucan-branching enzyme (rxn05740_c0)
   Phosphate + Glycogen → Glucose-1-phosphate + glycogen(n-1)  (cytosol)

189. riboflavin synthase alpha chain (rxn11279_c0)
   5-Amino-6--5-phosphoribitylaminouracil + 4--1-D-Ribitylamino-5-aminouracil → Phosphate + 2 6-7-Dimethyl-8--1-D-ribityllumazine  (cytosol)

190. 3-oxoacyl-[acyl-carrier-protein] reductase (rxn12940_c0)
   NADPH + H+ + 3-oxooctanoyl-acp → 3-hydroxyoctanoyl-acp + NADP  (cytosol)

191. 3-hydroxyacyl-[acyl-carrier-protein] dehydrase (rxn12929_c0)
   3-hydroxyoctanoyl-acp → H2O + (2E)-Octenoyl-[acp]  (cytosol)

192. 3-oxoacyl-[acyl-carrier-protein] reductase (rxn12941_c0)
   NADPH + H+ + 3-oxodecanoyl-acp → NADP + 3-hydroxydecanoyl-acp  (cytosol)

193. 3-hydroxyacyl-[acyl-carrier-protein] dehydrase (rxn12930_c0)
   3-hydroxydecanoyl-acp → H2O + (2E)-Decenoyl-[acp]  (cytosol)

194. quinone reductase (rxn08976_c0), EC 1.6.5.2, 1.6.5.3
   2-Demethylmenaquinone 8 + NADH + H+ → NAD + 2-Demethylmenaquinol 8  (cytosol)
   Genes: OKY85555.1

195. fumarate reductase (rxn08528_c0), EC 1.3.99.1
   Fumarate + 2-Demethylmenaquinol 8 → Succinate + 2-Demethylmenaquinone 8  (cytosol)